AGORA2 Escherichia coli TW14425: Lipopolysaccharide biosynthesis
Organism: Escherichia coli TW14425
30 reactions and 20 genes.

reaction | equation | compartment | EC | gene rule | PMID
KDOPSr: 3-deoxy-D-manno-octulosonic-acid 8-phosphate synthease, reversible | D-Arabinose 5-phosphate + Water + Phosphoenolpyruvate <=> 3-Deoxy-D-manno-octulosonate 8-phosphate + hydrogenphosphate | cytosol | 2.5.1.55 | TW14425_RS0102595 | -
KDOPP: 3-deoxy-manno-octulosonate-8-phosphatase | Water + 3-Deoxy-D-manno-octulosonate 8-phosphate => 3-Deoxy-D-manno-2-octulosonate + hydrogenphosphate | cytosol | 3.1.3.45 | TW14425_RS0109135 | -
KDOCT2: 3-deoxy-manno-octulosonate cytidylyltransferase | CTP + 3-Deoxy-D-manno-2-octulosonate => CMP-3-deoxy-D-manno-octulosonate + Diphosphate | cytosol | 2.7.7.38 | TW14425_RS0104165 | -
CDOSKT: 3-deoxy-D-manno-octulosonic acid transferase | CMP-3-deoxy-D-manno-octulosonate + KDO-lipid IV(A) <=> CMP + proton + KDO(2)-lipid IV(A) | cytosol | 2.4.99.13 | - | -
EDTXS1: Endotoxin Synthesis (lauroyl transferase) | Dodecanoyl-ACP (n-C12:0ACP) + KDO(2)-lipid IV(A) => acyl carrier protein + KDO(2)-lipid IV(A) with laurate | cytosol | 2.3.1.- | TW14425_RS0103470 or TW14425_RS0105975 or TW14425_RS0119585 | -
EDTXS2: Endotoxin Synthesis (myristoyl transferase) | KDO(2)-lipid IV(A) with laurate + Myristoyl-ACP (n-C14:0ACP) => acyl carrier protein + KDO(2)-lipid (A) | cytosol | 2.3.1.- | - | -
HEPT1: heptosyltransferase I (LPS core synthesis) | ADP-L-glycero-D-manno-heptose + KDO(2)-lipid (A) => ADP + proton + heptosyl-kdo2-lipidA | cytosol | 2.4.1.- | TW14425_RS0115075 | -
HEPT2: heptosyltransferase II (LPS core synthesis) | ADP-L-glycero-D-manno-heptose + heptosyl-kdo2-lipidA => ADP + proton + heptosyl-heptosyl-kdo2-lipidA | cytosol | 2.4.1.- | TW14425_RS0115070 | -
HEPK1: LPS heptose kinase I (LPS core synthesis) | ATP + heptosyl-heptosyl-kdo2-lipidA => ADP + proton + phospho-heptosyl-heptosyl-kdo2-lipidA | cytosol | 2.7.1.166 | TW14425_RS0115110 | -
HEPT3: heptosyltransferase III (LPS core synthesis) | ADP-L-glycero-D-manno-heptose + phospho-heptosyl-heptosyl-kdo2-lipidA => ADP + proton + heptosyl-phospho-heptosyl-heptosyl-kdo2-lipidA | cytosol | 2.4.1.- | TW14425_RS0115120 | -
HEPK2: LPS heptose kinase II (LPS core synthesis) | ATP + heptosyl-phospho-heptosyl-heptosyl-kdo2-lipidA => ADP + proton + phospho-heptosyl-phospho-heptosyl-heptosyl-kdo2-lipidA | cytosol | 2.7.1.167 | TW14425_RS0115095 | -
MOAT3C: 3-deoxy-D-manno-octulosonic acid transferase III (LPS core biosynthesis) | CMP-3-deoxy-D-manno-octulosonate + phospho-heptosyl-phospho-heptosyl-heptosyl-kdo2-lipidA => CMP + proton + kdo-phospho-heptosyl-phospho-heptosyl-heptosyl-kdo2-lipidA | cytosol | 2.4.99.12 | - | -
RHAT1: rhamnosyltransferase I (LPS core biosynthesis) | dTDP-L-rhamnose + kdo-phospho-heptosyl-phospho-heptosyl-heptosyl-kdo2-lipidA => dTDP + proton + inner core oligosaccharide lipid A (E coli) | cytosol | 2.4.1.- | - | -
GLCTR1: glucosyltransferase I (LPS core synthesis) | inner core oligosaccharide lipid A (E coli) + UDPglucose => glucosyl-inner core oligosaccharide lipid A + proton + UDP | cytosol | 2.4.1.- | TW14425_RS0115115 | -
GALT1: galactosyltransferase I (LPS core synthesis) | glucosyl-inner core oligosaccharide lipid A + UDPglucose => galactosyl-glucosyl-inner core oligosaccharide lipid A + proton + UDP | cytosol | 2.4.1.- | - | -
GLCTR2: glucosyltransferase II (LPS core synthesis) | galactosyl-glucosyl-inner core oligosaccharide lipid A + UDPglucose => glucosyl-galactosyl-glucosyl-inner core oligosaccharide lipid A + proton + UDP | cytosol | 2.4.1.- | - | -
GLCTR3: glucosyltransferase III (LPS core synthesis) | glucosyl-galactosyl-glucosyl-inner core oligosaccharide lipid A + UDPglucose => glucosyl-glucosyl-galactosyl-glucosyl-inner core oligosaccharide lipid A + proton + UDP | cytosol | 2.4.1.- | TW14425_RS0115090 | -
HEPT4: heptosyltransferase IV (LPS core synthesis) | ADP-L-glycero-D-manno-heptose + glucosyl-glucosyl-galactosyl-glucosyl-inner core oligosaccharide lipid A => ADP + core oligosaccharide lipid A + proton | cytosol | 2.4.1.56 | - | -
MOAT: 3-deoxy-D-manno-octulosonic acid transferase | CMP-3-deoxy-D-manno-octulosonate + 2,3,23-Tetrakis(beta-hydroxymyristoyl)-D-glucosaminyl-1,6-beta-D-glucosamine 1,4-bisphosphate => CMP + proton + KDO-lipid IV(A) | cytosol | 2.4.99.12 | - | -
S7PIr: sedoheptulose 7-phosphate isomerase (reversible) | Sedoheptulose 7-phosphate <=> D-Glycero-D-manno-heptose 7-phosphate | cytosol | 5.3.1.- | - | -
GMHEPK: D-glycero-D-manno-heptose 7-phosphate kinase | ATP + D-Glycero-D-manno-heptose 7-phosphate => ADP + D-Glycero-D-manno-heptose 1,7-bisphosphate + proton | cytosol | 2.7.1.167, 2.7.7.70 | - | -
GMHEPPA: D-glycero-D-manno-heptose 1,7-bisphosphate phosphatase | D-Glycero-D-manno-heptose 1,7-bisphosphate + Water => D-Glycero-D-manno-heptose 1-phosphate + hydrogenphosphate | cytosol | 3.1.3.82, 3.1.3.83 | TW14425_RS0119145 | -
GMHEPAT: D-glycero-D-manno-hepose 1-phosphate adenyltransferase | ATP + D-Glycero-D-manno-heptose 1-phosphate + proton => ADP-D-glycero-D-manno-heptose + Diphosphate | cytosol | 2.7.1.167, 2.7.7.70 | - | -
AGMHE: ADP-D-glycero-D-manno-heptose epimerase | ADP-D-glycero-D-manno-heptose => ADP-L-glycero-D-manno-heptose | cytosol | 5.1.3.20 | TW14425_RS0115065 | -
TDPDRRr: dTDP-4-dehydrorhamnose reductase, reversible | dTDP-4-dehydro-6-deoxy-L-mannose(2-) + proton + Nicotinamide adenine dinucleotide phosphate - reduced <=> dTDP-L-rhamnose + Nicotinamide adenine dinucleotide phosphate | cytosol | 1.1.1.133 | - | -
UHGADA: UDP-3-O-acetylglucosamine deacetylase | Water + UDP-3-O-(3-hydroxytetradecanoyl)-N-acetylglucosamine => Acetate + UDP-3-O-(3-hydroxytetradecanoyl)-D-glucosamine | cytosol | 3.5.1.108 | TW14425_RS0110925 | -
U23GAAT: UDP-3-O-(3-hydroxymyristoyl)glucosamine acyltransferase | (R)-3-Hydroxytetradecanoyl-[acyl-carrier protein] + UDP-3-O-(3-hydroxytetradecanoyl)-D-glucosamine => acyl carrier protein + proton + UDP-2,3-bis(3-hydroxytetradecanoyl)glucosamine | cytosol | 2.3.1.191 | TW14425_RS0119035 | -
LPADSS: Lipid A disaccaride synthase | 2,3-Bis(3-hydroxytetradecanoyl)-beta-D-glucosaminyl 1-phosphate + UDP-2,3-bis(3-hydroxytetradecanoyl)glucosamine => proton + Lipid A Disaccharide + UDP | cytosol | 2.4.1.182 | TW14425_RS0119050 | -
TDSK: Tetraacyldisaccharide 4kinase | ATP + Lipid A Disaccharide => ADP + proton + 2,3,23-Tetrakis(beta-hydroxymyristoyl)-D-glucosaminyl-1,6-beta-D-glucosamine 1,4-bisphosphate | cytosol | 2.7.1.130 | TW14425_RS0104180 | -
USHD: UDP-sugar hydrolase | Water + UDP-2,3-bis(3-hydroxytetradecanoyl)glucosamine => 2 proton + 2,3-Bis(3-hydroxytetradecanoyl)-beta-D-glucosaminyl 1-phosphate + UMP | cytosol | 3.6.1.45 | TW14425_RS0107710 | -